Starch and sucrose metabolism in Levilactobacillus parabrevis ATCC 53295
Subsystem of Lactobacillus parabrevis ATCC 53295 (Tjmoutinho/Lactobacillus), a genome-scale metabolic model of Levilactobacillus parabrevis ATCC 53295. It holds 9 reactions and 16 genes.
The model file names no subsystems; reactions are grouped by the subsystem or pathway that their identifiers have in BiGG, VMH, KEGG or MetaCyc, so a group may be only a fragment of its pathway.

- Phosphate + TRHL ⇌ D-Glucose + beta-D-Glucose 1-phosphate in the cytosol. alpha,alpha-Trehalose:orthophosphate beta-D-glucosyltransferase (EC 2.4.1.64), encoded by (1267003_._4_._peg_._1349 or 1267003_._4_._peg_._207) and 1267003_._4_._peg_._1349.
- Phosphate + Maltose ⇌ D-Glucose + beta-D-Glucose 1-phosphate in the cytosol. Maltose:phosphate 1-beta-D-glucosyltransferase (EC 2.4.1.8), encoded by (1267003_._4_._peg_._1349 or 1267003_._4_._peg_._207) and 1267003_._4_._peg_._1349.
- H2O + Amylotriose ⇌ D-Glucose + Maltose in the cytosol. Maltodextrin glucosidase (maltotriose) (EC 2.4.1.8, 3.2.1.20), encoded by 1267003_._4_._peg_._1343.
- H2O + Starch ⇌ D-Glucose + Amylose in the cytosol. Dextrin 6-alpha-D-glucanohydrolase (EC 3.2.1.33), encoded by 1267003_._4_._peg_._1307 or 1267003_._4_._peg_._1990 or 1267003_._4_._peg_._2201.
- H2O + TRHL ⇌ 2 D-Glucose in the cytosol. alpha,alpha-Trehalose glucohydrolase (EC 3.2.1.28), encoded by 1267003_._4_._peg_._1969 or 1267003_._4_._peg_._275 or 1267003_._4_._peg_._289.
- H2O + Maltose → 2 D-Glucose in the cytosol. maltose glucohydrolase (EC 3.2.1.20), encoded by 1267003_._4_._peg_._1343 or (1267003_._4_._peg_._1964 or 1267003_._4_._peg_._2399 or 1267003_._4_._peg_._716 or 1267003_._4_._peg_._868).
- beta-D-Glucose 1-phosphate ⇌ beta-D-Glucose 6-phosphate in the cytosol. beta-D-Glucose 1-phosphate 1,6-phosphomutase (EC 5.4.2.6), encoded by (1267003_._4_._peg_._1071 or 1267003_._4_._peg_._470) or (1267003_._4_._peg_._1071 or 1267003_._4_._peg_._470).
- H2O + CELB → 2 beta-D-Glucose in the cytosol. cellobiose glucohydrolase (EC 3.2.1.21), encoded by 1267003_._4_._peg_._533.
- H2O + CELB → 2 D-Glucose in the cytosol. cellobiose glucohydrolase (EC 3.2.1.21, 3.2.1.74), encoded by 1267003_._4_._peg_._533.